KBase model GCF_000214375.1: Fructose and mannose metabolism
Organism: Treponema primitia ZAS-2
7 reactions and 7 genes.
The model file names no subsystems; reactions are grouped by the subsystem or pathway that their identifiers have in BiGG, VMH, KEGG or MetaCyc, so a group may be only a fragment of its pathway.

- ATP + D-fructose-1-phosphate <-> ADP + H+ + D-fructose-1,6-bisphosphate in the cytosol. ATP:D-fructose-1-phosphate 6-phosphotransferase (EC 2.7.1.56), encoded by TREPR_RS05395.
- NADPH + H+ + L-Sorbose 1P <-> NADP + Sorbitol 6-phosphate in the cytosol. rxn02313 (EC 1.1.1.-), encoded by TREPR_RS05400.
- D-fructose-1-phosphate <-> Glycerone-phosphate + D-Glyceraldehyde in the cytosol. D-Fructose 1-phosphate D-glyceraldehyde-3-phosphate-lyase (EC 4.1.2.13), encoded by TREPR_RS13975.
- NADP + GDP-L-fucose <-> NADPH + H+ + GDP-4-dehydro-D-rhamnose in the cytosol. GDP-L-fucose:NADP+ 4-oxidoreductase (3,5-epimerizing) (EC 1.1.1.271), encoded by TREPR_RS08130.
- D-mannose-6-phosphate <-> D-Mannose1-phosphate in the cytosol. D-Mannose 6-phosphate 1,6-phosphomutase (EC 5.4.2.8), encoded by TREPR_RS06495.
- GDP + D-Mannose1-phosphate <-> Phosphate + GDP-mannose in the cytosol. GDP:D-mannose-1-phosphate guanylyltransferase (EC 2.7.7.22), encoded by TREPR_RS13560.
- GDP-mannose -> H2O + GDP-4-dehydro-D-rhamnose in the cytosol. GDP-mannose 4,6-hydro-lyase (GDP-4-dehydro-6-deoxy-D-mannose-forming) (EC 4.2.1.47), encoded by TREPR_RS08135.

Genes: TREPR_RS08135, TREPR_RS05395, TREPR_RS05400, TREPR_RS13975, TREPR_RS13560, TREPR_RS08130, TREPR_RS06495